Lactobacillus pasteurii DSM 23907 = CRBIP 24.76 (Tjmoutinho/Lactobacillus): Glyoxylate and dicarboxylate metabolism
Organism: Lactobacillus pasteurii DSM 23907 = CRBIP 24.76
4 reactions and 3 genes.
The model file names no subsystems; reactions are grouped by the subsystem or pathway that their identifiers have in BiGG, VMH, KEGG or MetaCyc, so a group may be only a fragment of its pathway.

1. (R)-Glycerate:NAD+ oxidoreductase, EC 1.1.1.60
   NAD + Glycerate <=> NADH + H+ + Tartronate semialdehyde  (cytosol)
   Genes: 1423790_._3_._peg_._127 or 1423790_._3_._peg_._127

2. (R)-Glycerate:NADP+ oxidoreductase, EC 1.1.1.60
   NADP + Glycerate <=> NADPH + H+ + Tartronate semialdehyde  (cytosol)
   Genes: 1423790_._3_._peg_._127 or 1423790_._3_._peg_._127

3. 4-hydroxy-2-oxoglutarate glyoxylate-lyase (pyruvate-forming), EC 4.1.3.16, 4.1.3.42
   4-Hydroxy-2-oxoglutarate <=> Pyruvate + Glyoxalate  (cytosol)
   Genes: (1423790_._3_._peg_._1555 and 1423790_._3_._peg_._1555) or 1423790_._3_._peg_._1555

4. hydroxypyruvate carboxy-lyase (glycolaldehyde-forming), EC 4.1.1.40
   H+ + Hydroxypyruvate <=> CO2 + Glycolaldehyde  (cytosol)
   Genes: 1423790_._3_._peg_._791

Genes: 1423790_._3_._peg_._127, 1423790_._3_._peg_._1555, 1423790_._3_._peg_._791